Halo-GEM_v1 (Halo-GEM): jasmonic acid biosynthesis
Organism: an organism that the file does not name
3 reactions and 1 gene.

- coenzyme A + 3-oxo-2-(cis-2'-pentenyl)-cyclopentane-1-(3-oxobutanoyl)-CoA => acetyl-CoA + (+)-7-epi-jasmonoyl-CoA in the cytosol. 3-oxoacyl CoA thiolase;3-ketoacyl-CoA thiolase, peroxisomal;OPC4-3-ketoacyl-CoA thiolase (EC 2.3.1.16), encoded by TD01GL000275.
- coenzyme A + 3-oxo-2-(cis-2'-pentenyl)-cyclopentane-1-(3-oxohexanoyl)-CoA => acetyl-CoA + 3-oxo-2-(cis-2'-pentenyl)-cyclopentane-1-butanoyl-CoA in the cytosol. OPC6-3-ketoacyl-CoA thiolase;3-ketoacyl-CoA thiolase, peroxisomal;3-oxoacyl CoA thiolase (EC 2.3.1.16), encoded by TD01GL000275.
- coenzyme A + 3-oxo-2-(cis-2'-pentenyl)-cyclopentane-1-(3-oxooctanoyl)-CoA => acetyl-CoA + 3-oxo-2-(cis-2'-pentenyl)-cyclopentane-1-hexanoyl-CoA in the cytosol. 3-ketoacyl-CoA thiolase, peroxisomal;3-oxoacyl CoA thiolase;OPC8-3-ketoacyl-CoA thiolase (EC 2.3.1.16), encoded by TD01GL000275.